Purine catabolism in Ewingella americana ATCC 33852
Subsystem of AGORA2 Ewingella americana ATCC 33852, a genome-scale metabolic model of Ewingella americana ATCC 33852, version 2.01. It holds 12 reactions and 11 genes.

- 5-amino-1-(5-phospho-D-ribosyl)imidazole-4-carboxylate + H+ → 5-amino-1-(5-phospho-D-ribosyl)imidazole + CO2 in the cytosol. 5aizc decarboxylase (EC 4.1.1.21), encoded by (GEAM_RS13290 and GEAM_RS13295) or GEAM_RS13295 or GEAM_RS13290.
- Adenosine + H2O + H+ → Inosine + Ammonium in the cytosol. Adenosine Deaminase (EC 3.5.4.4), encoded by GEAM_RS08010.
- Inosine + phosphate ⇌ Hypoxanthine + alpha-D-Ribose 1-phosphate in the cytosol. Purine-Nucleoside Phosphorylase (Inosine) (EC 2.4.2.1, 2.4.2.15), encoded by GEAM_RS05785 or GEAM_RS00950.
- Deoxyinosine + phosphate ⇌ 2-Deoxy-D-ribose 1-phosphate + Hypoxanthine in the cytosol. Purine-Nucleoside Phosphorylase (Deoxyinosine) (EC 2.4.2.1, 2.4.2.4), encoded by GEAM_RS05785 or GEAM_RS00950.
- 2-deoxyadenosine + phosphate ⇌ 2-Deoxy-D-ribose 1-phosphate + Adenine in the cytosol. Purine-Nucleoside Phosphorylase (Deoxyadenosine) (EC 2.4.2.1), encoded by GEAM_RS00950 or GEAM_RS05785.
- Deoxyguanosine + phosphate ⇌ 2-Deoxy-D-ribose 1-phosphate + Guanine in the cytosol. Purine-Nucleoside Phosphorylase (Deoxyguanosine) (EC 2.4.2.1, 2.4.2.4), encoded by GEAM_RS05785 or GEAM_RS00950.
- Guanine + H2O + H+ → Ammonium + Xanthine in the cytosol. Guanine Deaminase (EC 3.5.4.3), encoded by GEAM_RS16870.
- Diphosphate + Xanthosine 5-phosphate ⇌ 5-Phospho-alpha-D-ribose 1-diphosphate + Xanthine in the cytosol. Xanthine phosphoribosyltransferase, reversible (EC 2.4.2.22, 2.4.2.8), encoded by GEAM_RS01525 or GEAM_RS02685.
- Guanosine + phosphate ⇌ Guanine + alpha-D-Ribose 1-phosphate in the cytosol. Purine-Nucleoside Phosphorylase (Guanosine) (EC 2.4.2.1, 2.4.2.15), encoded by GEAM_RS05785 or GEAM_RS00950.
- Adenosine + H2O → Adenine + D-ribose in the cytosol. adenosine hydrolase (EC 3.2.2.8), encoded by GEAM_RS12695 or GEAM_RS02735.
- NAD+ + (-)-Ureidoglycolate → H+ + NADH + Oxalureate in the cytosol. ureidoglycolate dehydrogenase (EC 1.1.1.154), encoded by GEAM_RS00705.
- NADP+ + (-)-Ureidoglycolate ⇌ H+ + NADPH + Oxalureate in the cytosol. (S)-urdglyc[c]:nad[c]P+ oxidoreductase (EC 1.1.1.154), encoded by GEAM_RS00705.

Genes: GEAM_RS13290, GEAM_RS13295, GEAM_RS08010, GEAM_RS12695, GEAM_RS02735, GEAM_RS16870, GEAM_RS00950, GEAM_RS05785, GEAM_RS00705, GEAM_RS01525, GEAM_RS02685